# Valine, leucine and isoleucine biosynthesis - Halomonas sp. KO116
KEGG pathway hak00290
Organism: Halomonas sp. KO116 (Prokaryotes > Bacteria > other Gammaproteobacteria > Halomonas)
The steps and any description are KEGG's general ones. This genome's genes are matched to them by orthology.
Class: Metabolism > Amino acid metabolism

Valine/isoleucine biosynthesis, pyruvate => valine / 2-oxobutanoate => isoleucine (module M00019, complete in this genome):
(1) Pyruvate => (S)-2-Acetolactate. (S)-2-Acetolactate + CO2 <=> 2 Pyruvate (R00226, EC 2.2.1.6). Catalysed by acetolactate synthase I/II/III large subunit: KO116_00461, KO116_00808, KO116_00926; acetolactate synthase I/III small subunit: KO116_00927.
(2) (S)-2-Acetolactate <=> 3-Hydroxy-3-methyl-2-oxobutanoic acid (R05071, EC 1.1.1.86). Catalysed by ketol-acid reductoisomerase: KO116_03264.
(3) 3-Hydroxy-3-methyl-2-oxobutanoic acid <=> (R)-2,3-Dihydroxy-3-methylbutanoate. (R)-2,3-Dihydroxy-3-methylbutanoate + NADP+ <=> 3-Hydroxy-3-methyl-2-oxobutanoic acid + NADPH + H+ (R04440, EC 1.1.1.86). Catalysed by ketol-acid reductoisomerase: KO116_03264.
- Alternative to steps 2-3: (S)-2-Acetolactate => (R)-2,3-Dihydroxy-3-methylbutanoate. (R)-2,3-Dihydroxy-3-methylbutanoate + NADP+ <=> (S)-2-Acetolactate + NADPH + H+ (R04439, EC 1.1.1.86). Catalysed by ketol-acid reductoisomerase: KO116_03264.
(4) (R)-2,3-Dihydroxy-3-methylbutanoate => 3-Methyl-2-oxobutanoic acid. (R)-2,3-Dihydroxy-3-methylbutanoate <=> 3-Methyl-2-oxobutanoic acid + H2O (R04441, EC 4.2.1.9). Catalysed by dihydroxy-acid dehydratase: KO116_01601, KO116_02982.
(5) 3-Methyl-2-oxobutanoic acid => L-Valine. L-Valine + 2-Oxoglutarate <=> 3-Methyl-2-oxobutanoic acid + L-Glutamate (R01214, EC 2.6.1.42). Catalysed by branched-chain amino acid aminotransferase: KO116_03641, KO116_03749, KO116_04001.
(6) New starting compound: 2-Oxobutanoate => (S)-2-Aceto-2-hydroxybutanoate. Pyruvate + 2-Oxobutanoate <=> (S)-2-Aceto-2-hydroxybutanoate + CO2 (R08648, EC 2.2.1.6). Catalysed by acetolactate synthase I/II/III large subunit: KO116_00461, KO116_00808, KO116_00926; acetolactate synthase I/III small subunit: KO116_00927.
(7) (S)-2-Aceto-2-hydroxybutanoate <=> (R)-3-Hydroxy-3-methyl-2-oxopentanoate (R05069, EC 1.1.1.86). Catalysed by ketol-acid reductoisomerase: KO116_03264.
(8) (R)-3-Hydroxy-3-methyl-2-oxopentanoate <=> (R)-2,3-Dihydroxy-3-methylpentanoate. (R)-2,3-Dihydroxy-3-methylpentanoate + NADP+ <=> (R)-3-Hydroxy-3-methyl-2-oxopentanoate + NADPH + H+ (R05068, EC 1.1.1.86). Catalysed by ketol-acid reductoisomerase: KO116_03264.
(9) (R)-2,3-Dihydroxy-3-methylpentanoate => (S)-3-Methyl-2-oxopentanoic acid. (R)-2,3-Dihydroxy-3-methylpentanoate <=> (S)-3-Methyl-2-oxopentanoic acid + H2O (R05070, EC 4.2.1.9). Catalysed by dihydroxy-acid dehydratase: KO116_01601, KO116_02982.
(10) (S)-3-Methyl-2-oxopentanoic acid => L-Isoleucine. L-Isoleucine + 2-Oxoglutarate <=> (S)-3-Methyl-2-oxopentanoic acid + L-Glutamate (R02199, EC 2.6.1.42). Catalysed by branched-chain amino acid aminotransferase: KO116_03641, KO116_03749, KO116_04001.

Leucine biosynthesis, 2-oxoisovalerate => 2-oxoisocaproate (module M00432, complete in this genome):
(1) 3-Methyl-2-oxobutanoic acid + Acetyl-CoA => alpha-Isopropylmalate. alpha-Isopropylmalate + CoA <=> Acetyl-CoA + 3-Methyl-2-oxobutanoic acid + H2O (R01213, EC 2.3.3.13). Catalysed by 2-isopropylmalate synthase: KO116_01235, KO116_02767.
(2) alpha-Isopropylmalate <=> (2R,3S)-3-Isopropylmalate. alpha-Isopropylmalate <=> 2-Isopropylmaleate + H2O (R03968, EC 4.2.1.33). Catalysed by 3-isopropylmalate/(R)-2-methylmalate dehydratase large subunit: KO116_01978; 3-isopropylmalate/(R)-2-methylmalate dehydratase small subunit: KO116_01979. Then: (2R,3S)-3-Isopropylmalate <=> 2-Isopropylmaleate + H2O (R04001, EC 4.2.1.33). Catalysed by 3-isopropylmalate/(R)-2-methylmalate dehydratase large subunit: KO116_01978; 3-isopropylmalate/(R)-2-methylmalate dehydratase small subunit: KO116_01979.
(3) (2R,3S)-3-Isopropylmalate => 4-Methyl-2-oxopentanoate. (2R,3S)-3-Isopropylmalate + NAD+ <=> (2S)-2-Isopropyl-3-oxosuccinate + NADH + H+ (R04426, EC 1.1.1.85). Catalysed by 3-isopropylmalate dehydrogenase: KO116_01980. Then: 4-Methyl-2-oxopentanoate + CO2 <=> (2S)-2-Isopropyl-3-oxosuccinate (R01652). Non-enzymatic.

Isoleucine biosynthesis, pyruvate => 2-oxobutanoate (module M00535, partly present):
(1) Pyruvate => (R)-2-Methylmalate. Reaction R07399. No gene is listed for this step.
(2) (R)-2-Methylmalate => 2-Methylmaleate. (R)-2-Methylmalate <=> 2-Methylmaleate + H2O (R03896, EC 4.2.1.35). Catalysed by 3-isopropylmalate/(R)-2-methylmalate dehydratase large subunit: KO116_01978; 3-isopropylmalate/(R)-2-methylmalate dehydratase small subunit: KO116_01979.
(3) 2-Methylmaleate => D-erythro-3-Methylmalate. 2-Methylmaleate + H2O <=> D-erythro-3-Methylmalate (R03898, EC 4.2.1.35). Catalysed by 3-isopropylmalate/(R)-2-methylmalate dehydratase large subunit: KO116_01978; 3-isopropylmalate/(R)-2-methylmalate dehydratase small subunit: KO116_01979.
(4) D-erythro-3-Methylmalate => 2-Oxobutanoate. 2-Oxobutanoate + CO2 + NADH + H+ <=> D-erythro-3-Methylmalate + NAD+ (R00994, EC 1.1.1.85). Catalysed by 3-isopropylmalate dehydrogenase: KO116_01980.

Further reactions:
- L-Threonine => 2-Oxobutanoate. L-Threonine <=> 2-Oxobutanoate + Ammonia (R00996, EC 4.3.1.19). Catalysed by threonine dehydratase: KO116_04277.
- 3-Methyl-2-oxobutanoic acid <=> L-Valine. L-Valine + Pyruvate <=> 3-Methyl-2-oxobutanoic acid + L-Alanine (R01215, EC 2.6.1.66). Catalysed by alanine-synthesizing transaminase: KO116_03085.
- L-Leucine <=> 4-Methyl-2-oxopentanoate. L-Leucine + 2-Oxoglutarate <=> 4-Methyl-2-oxopentanoate + L-Glutamate (R01090, EC 2.6.1.42). Catalysed by branched-chain amino acid aminotransferase: KO116_03641, KO116_03749, KO116_04001.

Modules complete in this genome:
- Valine/isoleucine biosynthesis, pyruvate => valine / 2-oxobutanoate => isoleucine (M00019)
- Isoleucine biosynthesis, threonine => 2-oxobutanoate => isoleucine (M00570)
- Leucine biosynthesis, 2-oxoisovalerate => 2-oxoisocaproate (M00432)
